Phenylalanine, tyrosine and tryptophan biosynthesis in Coccomyxa subellipsoidea
Subsystem of Coccomyxa_subellipsoidea_C-169_SEED_model (dengxiao01/model_contorl), a genome-scale metabolic model of Coccomyxa subellipsoidea. It holds 18 reactions and 21 genes.
The model file names no subsystems; reactions are grouped by the subsystem or pathway that their identifiers have in BiGG, VMH, KEGG or MetaCyc, so a group may be only a fragment of its pathway.

reaction | equation | compartment | EC | gene rule | PMID
rxn01256_c0: Chorismate pyruvatemutase | Chorismate => Prephenate | cytosol_0 | 5.4.99.5 | 23610 | -
rxn01332_d0: Phosphoenolpyruvate D erythrose 4 phosphate C 1 carboxyvinyltransferase phosphate hydrolysing 2 carboxy 2 oxoethyl forming d0 | H2O + Phosphoenolpyruvate + D-Erythrose4-phosphate => Phosphate + DAHP | stroma_0 | 2.5.1.54, 4.1.2.15 | 37460 or 53136 | -
rxn02212_d0: 2 Dehydro 3 deoxy D arabino heptonate 7 phosphate phosphate lyase cyclyzing d0 | DAHP => Phosphate + 5-Dehydroquinate | stroma_0 | 4.2.3.4 | 35806 | -
rxn02213_d0: 3-Dehydroquinate hydro-lyase | 5-Dehydroquinate => H2O + 3-Dehydroshikimate | stroma_0 | 4.2.1.10 | 14592 or 17823 | -
rxn01740_d0: Shikimate NADP plus 3 oxidoreductase d0 | NADP + Shikimate <=> NADPH + H+ + 3-Dehydroshikimate | stroma_0 | 1.1.1.25, 1.1.1.282 | 14592 or 17823 | -
rxn01739_d0: ATP:shikimate 3-phosphotransferase | ATP + Shikimate => ADP + H+ + 3-phosphoshikimate | stroma_0 | 2.7.1.71 | 17821 or 43852 | -
rxn02476_d0: Phosphoenolpyruvate 3 phosphoshikimate 5 O 1 carboxyvinyl transferase d0 | Phosphoenolpyruvate + 3-phosphoshikimate <=> Phosphate + 5-O--1-Carboxyvinyl-3-phosphoshikimate | stroma_0 | 2.5.1.19 | 43409 or 63483 | -
rxn01255_d0: 5 O 1 Carboxyvinyl 3 phosphoshikimate phosphate lyase chorismate forming d0 | 5-O--1-Carboxyvinyl-3-phosphoshikimate => Phosphate + Chorismate | stroma_0 | 4.2.3.5 | 36212 or 30232 | -
rxn01256_d0: Chorismate pyruvatemutase | Chorismate => Prephenate | stroma_0 | 5.4.99.5 | 23610 | -
rxn28083_d0: glutamate prephenate aminotransferase d0 | L-Glutamate + Prephenate <=> 2-Oxoglutarate + Pretyrosine | stroma_0 | 2.6.1.79 | 66020 | -
rxn19253_d0: L-Arogenate hydro-lyase (decarboxylating) | H+ + Pretyrosine => H2O + CO2 + L-Phenylalanine | stroma_0 | 4.2.1.51, 4.2.1.91 | 12515 or 12515 | -
rxn24109_d0: arogenic dehydrogenase ambiguous d0 | NADP + Pretyrosine => NADPH + CO2 + L-Tyrosine | stroma_0 | 1.3.1.78, 1.3.1.79 | 14797 | -
rxn27709_d0: anthranilate synthetase d0 | L-Glutamine + Chorismate => Pyruvate + L-Glutamate + H+ + Anthranilate | stroma_0 | 4.1.3.27 | 42580 or 54444 | -
rxn00791_d0: N 5 Phospho D ribosylanthranilate pyrophosphate phosphoribosyl transferase d0 | Anthranilate + PRPP => PPi + H+ + N-5-phosphoribosyl-anthranilate | stroma_0 | 2.4.2.18 | 12117 | -
rxn28082_d0: PRA isomerase d0 | N-5-phosphoribosyl-anthranilate <=> 1-(2-carboxyphenylamino)-1-deoxyribulose 5-phosphate | stroma_0 | 5.3.1.24 | 12245 | -
rxn02507_d0: 1 2 Carboxyphenylamino 1 deoxy D ribulose 5 phosphate carboxy lyasecyclizing d0 | H+ + 1-(2-carboxyphenylamino)-1-deoxyribulose 5-phosphate => H2O + CO2 + Indoleglycerol phosphate | stroma_0 | 4.1.1.48 | 15283 | -
rxn28615_d0: tryptophan synthase alpha d0 | Indoleglycerol phosphate <=> Glyceraldehyde3-phosphate + indol | stroma_0 | 4.1.2.8, 4.2.1.20 | unknown gene | -
rxn26013_d0: L serine hydro lyase adding indole L tryptophan forming d0 | L-Serine + indol <=> H2O + L-Tryptophan | stroma_0 | 4.2.1.122, 4.2.1.20 | 54533 | -